Reactions with no subsystem in an organism or community that the file does not name (part 4 of 4)
Subsystem of bin_216 (David-Lee86/min-com-choc), a genome-scale metabolic model of an organism or community that the file does not name. It holds 658 reactions and 540 genes.

511. ADP-dependent medium-chain-acyl-CoA hydrolase
   an acyl-CoA + H2O -> coenzyme A + a carboxylate + H+  (cytosol)
   Genes: bin_216_contig4_101094_101594_-

512. RNase III
   RNase III mRNA processing substrate + 2 H2O -> RNase III processing product mRNA + 2 an mRNA fragment  (cytosol)
   Genes: bin_216_contig10_17323_18012_+

513. RXN-10662
   palmitoleoyl-CoA + H2O -> H+ + palmitoleate + coenzyme A  (cytosol)
   Genes: bin_216_contig4_101094_101594_-

514. (R,S)-2-haloacid dehalogenase (configuration-inverting)
   an (S)-2-halocarboxylate + H2O -> a (2R)-2-hydroxyfatty acid + a halide anion + H+  (cytosol)
   Genes: (bin_216_contig10_115187_115330_+) or (bin_216_contig10_115558_115866_+)

515. hexokinase
   a D-hexose + ATP -> D-hexose 6-phosphate + ADP + H+  (cytosol)
   Genes: bin_216_contig1_9211_9900_-

516. RXN-10708
   (+)-7-epi-jasmonoyl-CoA + H2O -> H+ + (+)-7-epi-jasmonate + coenzyme A  (cytosol)
   Genes: bin_216_contig4_101094_101594_-

517. RXN-745
   (+)-7-epi-jasmonate <-> (-)-jasmonate  (cytosol)

518. RXN-16938
   peptidoglycan dimer with pentapeptide stems (meso-diaminopimelate containing) + H2O -> peptidoglycan dimer with a single pentapeptide stem (meso-diaminopimelate containing) + L-alanyl-γ-D-glutamyl-meso-2,6-diaminopimeloyl-D-alanyl-D-alanine  (cytosol)
   Genes: (bin_216_contig7_154757_155287_+) or (bin_216_contig7_154539_154760_+)

519. RXN-18840
   D-firefly luciferyl-CoA + H2O -> D-firefly luciferin + coenzyme A + H+  (cytosol)
   Genes: bin_216_contig4_101094_101594_-

520. IPP transferase
   prenyl diphosphate + an adenosine37 in tRNA -> N6-(3-methylbut-2-en-1-yl)-adenosine37 in tRNA + diphosphate  (cytosol)
   Genes: (bin_216_contig1_8111_8374_-) or (bin_216_contig1_7611_8096_-)

521. L-threonine ammonia-lyase
   L-threonine -> 2-oxobutanoate + ammonium  (cytosol)
   Genes: bin_216_contig1_40660_41619_-

522. Fe3+-ABC transport
   Fe3+ [extracellular] + ATP [cytosol] + H2O [cytosol] -> Fe3+ [cytosol] + ADP [cytosol] + phosphate [cytosol] + H+ [cytosol]
   Genes: (bin_216_contig2_274308_275033_+) or (bin_216_contig10_108603_108983_+) or (bin_216_contig2_273946_274293_+) or (bin_216_contig2_303298_304335_+)

523. RXN-20894
   ampicillin + H2O -> (4S)-2-[(S)-[(2R)-2-amino-2-phenylacetamido](carboxylato)methyl]-5,5-dimethyl-1,3-thiazolidine-4-carboxylate + H+  (cytosol)
   Genes: bin_216_contig1_38257_39231_+

524. Phenylacrylic acid decarboxylase
   4-hydroxy-3-nonaprenylbenzoate + H+ <-> 2-nonaprenylphenol + CO2  (cytosol)
   Genes: bin_216_contig3_98676_100157_-

525. RXN-9231
   H+ + 4-hydroxy-3-decaprenylbenzoate <-> 2-decaprenylphenol + CO2  (cytosol)
   Genes: bin_216_contig3_98676_100157_-

526. ampicillinase
   a β-lactam + H2O -> a substituted β-amino acid + H+  (cytosol)
   Genes: bin_216_contig1_38257_39231_+

527. ABC-type peptide transporter
   an antigen peptide [cytosol] + H2O [cytosol] + ATP [cytosol] -> an antigen peptide [extracellular] + phosphate [cytosol] + ADP [cytosol] + H+ [cytosol]
   Genes: bin_216_contig7_46130_48391_+

528. RXN-15309
   a 4-hydroxy-3-polyprenylbenzoate + H+ -> a 2-(all-trans-polyprenyl)phenol + CO2  (cytosol)
   Genes: bin_216_contig3_98676_100157_-

529. RXN-9223
   H+ + 4-hydroxy-3-heptaprenylbenzoate <-> 2-heptaprenylphenol + CO2  (cytosol)
   Genes: bin_216_contig3_98676_100157_-

530. RXN-14267
   N-acetyl-α-D-muramoyl-L-alanine(1-) + H2O -> N-acetyl-D-muramate + L-alanine  (cytosol)
   Genes: (bin_216_contig7_154757_155287_+) or (bin_216_contig7_154539_154760_+)

531. Octaprenyl-hydroxybenzoate decarboxylase
   H+ + 4-hydroxy-3-octaprenylbenzoate -> 2-octaprenylphenol + CO2  (cytosol)
   Genes: bin_216_contig3_98676_100157_-

532. 16S rRNA (uracil1498-N3)-methyltransferase
   S-adenosyl-L-methionine + a uracil1498 in 16S rRNA -> S-adenosyl-L-homocysteine + an N3-methyluracil1498 in 16S rRNA + H+  (cytosol)
   Genes: (bin_216_contig7_148941_149333_+) or (bin_216_contig7_149488_149697_+)

533. 4-Hydroxybenzoate carboxy-lyase
   H+ + 4-Hydroxybenzoate -> CO2 + phenol  (cytosol)
   Genes: bin_216_contig3_98676_100157_-

534. rhomboid protease
   H2O + type-1 transmembrane proteins -> cleaved type-1 transmembrane proteins  (cytosol)
   Genes: bin_216_contig1_10428_11093_-

535. L-Lysine-ABC transport
   ATP [cytosol] + L-lysine [extracellular] + H2O [cytosol] -> ADP [cytosol] + phosphate [cytosol] + L-lysine [cytosol] + H+ [cytosol]
   Genes: (bin_216_contig2_132319_132762_+) or (bin_216_contig12_49528_50262_+) or (bin_216_contig2_331591_332334_+) or (bin_216_contig2_132783_133049_+) or (bin_216_contig8_153767_153940_-) or (bin_216_contig8_152967_153701_-) or (bin_216_contig2_226910_227650_-)

536. L-lysine:[tRNAIle2]-cytidine34 ligase (AMP-forming)
   a cytidine34 in tRNAIle2 + L-lysine + ATP -> a lysidine34 in tRNAIle2 + AMP + diphosphate + 2 H+  (cytosol)
   Genes: (bin_216_contig11_67546_68412_+) or (bin_216_contig11_68513_68896_+)

537. L-Histidine-ABC transport
   ATP [cytosol] + L-histidine [extracellular] + H2O [cytosol] -> ADP [cytosol] + phosphate [cytosol] + L-histidine [cytosol] + H+ [cytosol]
   Genes: (bin_216_contig2_132319_132762_+) or (bin_216_contig12_49528_50262_+) or (bin_216_contig2_331591_332334_+) or (bin_216_contig2_132783_133049_+) or (bin_216_contig8_153767_153940_-) or (bin_216_contig8_152967_153701_-) or (bin_216_contig2_226910_227650_-)

538. L-Glutamate-ABC transport
   H2O [cytosol] + a polar amino acid [extracellular] + ATP [cytosol] -> phosphate [cytosol] + a polar amino acid [cytosol] + ADP [cytosol]
   Genes: (bin_216_contig2_132319_132762_+) or (bin_216_contig12_49528_50262_+) or (bin_216_contig2_331591_332334_+) or (bin_216_contig2_132783_133049_+) or (bin_216_contig8_153767_153940_-) or (bin_216_contig8_152967_153701_-) or (bin_216_contig2_226910_227650_-)

539. RXN-18510
   roseoflavin + ATP -> roseoflavin 5'-phosphate + ADP + H+  (cytosol)
   Genes: bin_216_contig7_134732_135673_+

540. RXN-18511
   roseoflavin 5'-phosphate + ATP + H+ -> roseoflavin adenine dinucleotide + diphosphate  (cytosol)
   Genes: bin_216_contig7_134732_135673_+

541. isoprimeverose alpha-xylosidase
   isoprimeverose + H2O -> D-glucopyranose + α-D-xylopyranose  (cytosol)
   Genes: (bin_216_contig3_88513_89019_+) or (bin_216_contig3_87154_87813_+) or (bin_216_contig3_88263_88400_+) or (bin_216_contig3_87716_88150_+)

542. L-Ornithine-ABC transport
   ATP [cytosol] + L-ornithine [extracellular] + H2O [cytosol] -> ADP [cytosol] + phosphate [cytosol] + L-ornithine [cytosol] + H+ [cytosol]
   Genes: (bin_216_contig2_132319_132762_+) or (bin_216_contig12_49528_50262_+) or (bin_216_contig2_331591_332334_+) or (bin_216_contig2_132783_133049_+) or (bin_216_contig8_153767_153940_-) or (bin_216_contig8_152967_153701_-) or (bin_216_contig2_226910_227650_-)

543. L-Ornithine racemase
   L-ornithine <-> D-ornithine  (cytosol)

544. GTP:uridine 5'-phosphotransferase
   uridine + GTP -> H+ + UMP + GDP  (cytosol)
   Genes: (bin_216_contig10_126915_127592_+) or (bin_216_contig10_228634_229290_+)

545. L-Aspartate-ABC transport
   ATP [cytosol] + L-aspartate [extracellular] + H2O [cytosol] -> ADP [cytosol] + L-aspartate [cytosol] + phosphate [cytosol] + H+ [cytosol]
   Genes: (bin_216_contig2_132319_132762_+) or (bin_216_contig12_49528_50262_+) or (bin_216_contig2_331591_332334_+) or (bin_216_contig2_132783_133049_+) or (bin_216_contig8_153767_153940_-) or (bin_216_contig8_152967_153701_-) or (bin_216_contig2_226910_227650_-)

546. RXN-10
   O-ureido-L-homoserine + L-aspartate + ATP -> H+ + canavaninosuccinate + AMP + diphosphate  (cytosol)
   Genes: bin_216_contig11_19798_21033_-

547. L-Aspartate racemase
   L-aspartate -> D-aspartate  (cytosol)
   Genes: bin_216_contig4_204519_205211_-

548. alpha-D-xyloside xylohydrolase
   a (1→4)-β-D-xylan + H2O -> α-D-xylopyranose  (cytosol)
   Genes: (bin_216_contig3_88513_89019_+) or (bin_216_contig3_87154_87813_+) or (bin_216_contig3_88263_88400_+) or (bin_216_contig3_87716_88150_+)

549. GTP:cytidine 5'-phosphotransferase
   cytidine + GTP -> H+ + CMP + GDP  (cytosol)
   Genes: (bin_216_contig10_126915_127592_+) or (bin_216_contig10_228634_229290_+)

550. L-Glutamate-ABC transport
   ATP [cytosol] + L-glutamate [extracellular] + H2O [cytosol] -> ADP [cytosol] + phosphate [cytosol] + L-glutamate [cytosol] + H+ [cytosol]
   Genes: (bin_216_contig2_132319_132762_+) or (bin_216_contig12_49528_50262_+) or (bin_216_contig2_331591_332334_+) or (bin_216_contig2_132783_133049_+) or (bin_216_contig8_153767_153940_-) or (bin_216_contig8_152967_153701_-) or (bin_216_contig2_226910_227650_-)

551. Pus10
   a uridine55 in tRNA -> a pseudouridine55 in tRNA  (cytosol)
   Genes: (bin_216_contig7_134360_134704_+) or (bin_216_contig7_133812_134348_+)

552. L-Glutamine-ABC transport
   ATP [cytosol] + L-glutamine [extracellular] + H2O [cytosol] -> ADP [cytosol] + phosphate [cytosol] + L-glutamine [cytosol] + H+ [cytosol]
   Genes: (bin_216_contig2_132319_132762_+) or (bin_216_contig12_49528_50262_+) or (bin_216_contig2_331591_332334_+) or (bin_216_contig2_132783_133049_+) or (bin_216_contig8_153767_153940_-) or (bin_216_contig8_152967_153701_-) or (bin_216_contig2_226910_227650_-)

553. amino-acid racemase
   L-glutamine <-> D-glutamine  (cytosol)
   Genes: (bin_216_contig7_29477_30253_+) or (bin_216_contig10_48313_49290_+)

554. 6.3.5.7-RXN
   L-glutamine + an L-glutamyl-[tRNAGln] + ATP + H2O -> L-glutamate + an L-glutaminyl-[tRNAGln] + phosphate + ADP + H+  (cytosol)
   Genes: (bin_216_contig3_62485_63828_+) or (bin_216_contig3_63818_64243_+) or (bin_216_contig3_64177_65247_+) or (bin_216_contig3_62051_62353_+)

555. Asn-tRNAAsn:L-glutamine amido-ligase (ADP-forming)
   L-glutamine + an L-aspartyl-[tRNAAsn] + ATP + H2O -> L-glutamate + an L-asparaginyl-[tRNAAsn] + phosphate + ADP + H+  (cytosol)
   Genes: (bin_216_contig3_62485_63828_+) or (bin_216_contig3_63818_64243_+) or (bin_216_contig3_64177_65247_+) or (bin_216_contig3_62051_62353_+)

556. L-Arginine-ABC transport
   ATP [cytosol] + L-arginine [extracellular] + H2O [cytosol] -> ADP [cytosol] + phosphate [cytosol] + L-arginine [cytosol] + H+ [cytosol]
   Genes: (bin_216_contig2_132319_132762_+) or (bin_216_contig12_49528_50262_+) or (bin_216_contig2_331591_332334_+) or (bin_216_contig2_132783_133049_+) or (bin_216_contig8_153767_153940_-) or (bin_216_contig8_152967_153701_-) or (bin_216_contig2_226910_227650_-)

557. RXN-18435
   a 7,8-dihydro-8-oxoguanine in DNA + H2O -> 7,8-dihydro-8-oxoguanine + a 5'-phospho-[DNA] + a [DNA]-nucleotide-3'-phosphate + 4-oxo-2-pentenal + 2 H+  (cytosol)
   Genes: bin_216_contig12_30960_31787_+

558. RXN-21266
   a purine base lesion in DNA + H2O -> a [DNA]-nucleotide-3'-phosphate + a 5'-phospho-[DNA] + 4-oxo-2-pentenal + a modified nucleobase  (cytosol)
   Genes: bin_216_contig12_30960_31787_+

559. deoxynucleoside kinase
   2'-deoxycytidine + ATP -> dCMP + ADP + H+  (cytosol)
   Genes: bin_216_contig10_123342_123914_+

560. 2,6-diamino-4-hydroxy-5(N-methyl)formamidopyrimidine-DNA glycosylase
   a ring-opened 7-methylguanine in DNA + H2O -> 2,6-diamino-4-hydroxy-5-(N-methyl)formamidopyrimidine + a 5'-phospho-[DNA] + a [DNA]-nucleotide-3'-phosphate + 4-oxo-2-pentenal + 2 H+  (cytosol)
   Genes: bin_216_contig12_30960_31787_+

561. S-adenosyl-L-methionine:tRNA1Val (adenine37-N6)-methyltransferase
   S-adenosyl-L-methionine + adenine37 in tRNA1val -> S-adenosyl-L-homocysteine + an N6-methyladenine37 in tRNA1val + H+  (cytosol)
   Genes: bin_216_contig7_113366_114130_+

562. N,N'-diacetylchitobiosyl beta-N-acetylglucosaminidase
   a glycopeptide-D-mannosyl-N4-(N-acetyl-D-glucosaminyl)2-asparagine + H2O -> N-acetyl-D-glucosamine-asparagine + a glycopeptide-D-mannosyl-N4-N-acetyl-D-glucosamine  (cytosol)
   Genes: bin_216_contig3_51682_52401_+

563. 16S PsiI516 synthase
   a uridine516 in 16S rRNA <-> a 16S rRNA pseudouridine516  (cytosol)
   Genes: bin_216_contig12_10744_11466_+

564. 1,4-N-acetylmuramidase
   a peptidoglycan + H2O -> a peptidoglycan with N-acetylmuramoyl-pentapeptide at the reducing end + a peptidoglycan with N-acetyl-β-D-glucosamine at the non-reducing end  (cytosol)
   Genes: bin_216_contig3_51682_52401_+

565. 2-Oxoglutaramate amidohydrolase
   2-oxoglutaramate + H2O -> 2-oxoglutarate + ammonium  (cytosol)
   Genes: (bin_216_contig3_45780_46211_+) or (bin_216_contig3_45403_45744_+)

566. 5-amino-4-imidazolecarboxamide phosphoribosyltransferase
   5-amino-4-imidazolecarboxyamide + 5-phospho-α-D-ribose 1-diphosphate -> 5-amino-1-(5-phospho-D-ribosyl)imidazole-4-carboxamide + diphosphate  (cytosol)
   Genes: bin_216_contig12_61684_62202_+

567. RXN-21417
   glutaramate + H2O -> glutarate + ammonium  (cytosol)
   Genes: (bin_216_contig3_45780_46211_+) or (bin_216_contig3_45403_45744_+)

568. RXN-20069
   succinamate + H2O -> succinate + ammonium  (cytosol)
   Genes: (bin_216_contig3_45780_46211_+) or (bin_216_contig3_45403_45744_+)

569. alpha-keto acid-omega-amidase
   a monoamide of a dicarboxylate + H2O -> a dicarboxylate + ammonium  (cytosol)
   Genes: (bin_216_contig3_45780_46211_+) or (bin_216_contig3_45403_45744_+)

570. LexA repressor
   H2O + repressor LexA -> cleaved repressor LexA  (cytosol)
   Genes: (bin_216_contig7_111232_111597_-) or (bin_216_contig7_111651_111857_-)

571. PSUI
   a uridine38-40 in tRNA -> a pseudouridine38-40 in tRNA  (cytosol)
   Genes: bin_216_contig3_39593_40366_+

572. rxn03330
   3-(imidazol-5-yl)lactate + NAD+ <-> 3-(imidazol-5-yl)pyruvate + NADH + H+  (cytosol)
   Genes: (bin_216_contig4_134980_135114_-) or (bin_216_contig4_134199_134654_-) or (bin_216_contig3_44075_44983_-) or (bin_216_contig11_59239_60201_-)

573. 3 tRNase
   a tRNA precursor + H2O -> mature tRNA + a single-stranded oligoribonucleotide  (cytosol)
   Genes: (bin_216_contig4_79585_79926_-) or (bin_216_contig12_57184_58146_+) or (bin_216_contig8_147617_148237_-) or (bin_216_contig4_121492_122316_+)

574. 16S rRNA (cytidine1409-2'-O)-methyltransferase
   S-adenosyl-L-methionine + a cytidine1409 in 16S rRNA -> S-adenosyl-L-homocysteine + a 2'-O-methylcytidine1409 in 16S rRNA + H+  (cytosol)
   Genes: bin_216_contig7_102420_103235_+

575. prepilin peptidase
   a type IV prepilin + H2O -> a [protein] C-terminal glycine + an N-terminal L-phenylalanyl-[type IV prepilin]  (cytosol)
   Genes: bin_216_contig3_17956_18474_-

576. RXN-15889
   an apo-[EntF L-seryl-carrier protein] + coenzyme A <-> a holo-[EntF L-seryl-carrier protein] + adenosine 3',5'-bisphosphate + H+  (cytosol)
   Genes: bin_216_contig11_55857_56228_+

577. Adenosine 3',5'-bisphosphate 3'(2')-phosphohydrolase
   adenosine 3',5'-bisphosphate + H2O -> phosphate + AMP  (cytosol)
   Genes: (bin_216_contig8_55087_55317_-) or (bin_216_contig8_54368_54880_-)

578. RXN-10994
   an apo-[VibB aryl-carrier protein] + coenzyme A <-> a holo-[VibB aryl-carrier protein] + adenosine 3',5'-bisphosphate + H+  (cytosol)
   Genes: bin_216_contig11_55857_56228_+

579. RXN-10674
   an apo-AsbD acyl-carrier protein + coenzyme A <-> adenosine 3',5'-bisphosphate + a holo-[AsbD acyl-carrier protein] + H+  (cytosol)
   Genes: bin_216_contig11_55857_56228_+

580. 23S rRNA (cytidine1920-2'-O)-methyltransferase
   S-adenosyl-L-methionine + a cytidine1920 in 23S rRNA -> a 2'-O-methylcytidine1920 in 23S rRNA + S-adenosyl-L-homocysteine + H+  (cytosol)
   Genes: bin_216_contig7_102420_103235_+

581. PFL activase
   S-adenosyl-L-methionine + a [formate C acetyltransferase]-glycine + a reduced flavodoxin -> a [formate C acetyltransferase]-glycin -2-yl radical + 5'-deoxyadenosine + L-methionine + a flavodoxin semiquinone + H+  (cytosol)
   Genes: (bin_216_contig7_10386_10901_+) or (bin_216_contig7_10192_10377_+) or (bin_216_contig8_149501_149863_-)

582. 5'-deoxyadenosine nuclosidase
   5'-deoxyadenosine + H2O -> 5-deoxy-D-ribose + adenine  (cytosol)
   Genes: bin_216_contig10_50192_50821_+

583. RXN-19477
   an apo [peptidyl-carrier protein] + coenzyme A -> adenosine 3',5'-bisphosphate + a holo [peptidyl-carrier protein] + H+  (cytosol)
   Genes: bin_216_contig11_55857_56228_+

584. UDP-N-acetyl-D-glucosamine 2-epimerase
   UDP-N-acetyl-α-D-glucosamine <-> UDP-N-acetyl-α-D-mannosamine  (cytosol)
   Genes: (bin_216_contig3_128634_129539_+) or (bin_216_contig3_128392_128613_+)

585. RXN-19493
   an apo-[aryl-carrier protein] + coenzyme A -> adenosine 3',5'-bisphosphate + a holo-[aryl-carrier protein] + H+  (cytosol)
   Genes: bin_216_contig11_55857_56228_+

586. ENTDB-RXN
   an apo-[EntB aryl-carrier protein] + coenzyme A -> a holo-[EntB aryl-carrier protein] + adenosine 3',5'-bisphosphate + H+  (cytosol)
   Genes: bin_216_contig11_55857_56228_+

587. RXN-14455
   Cu+ [cytosol] + ATP [cytosol] + H2O [cytosol] -> Cu+ [extracellular] + ADP [cytosol] + phosphate [cytosol] + H+ [cytosol]
   Genes: (bin_216_contig3_121138_122445_+) or (bin_216_contig3_122493_122864_+) or (bin_216_contig3_122888_123394_+)

588. Copper export via ATPase
   Cu2+ [cytosol] + ATP [cytosol] + H2O [cytosol] -> Cu2+ [extracellular] + ADP [cytosol] + phosphate [cytosol] + H+ [cytosol]
   Genes: (bin_216_contig3_119061_119378_+) or (bin_216_contig3_120570_120710_+) or (bin_216_contig3_119530_120546_+) or (bin_216_contig3_120784_121128_+)

589. modification methylase
   S-adenosyl-L-methionine + an adenine in DNA -> S-adenosyl-L-homocysteine + an N6-methyladenine in DNA + H+  (cytosol)
   Genes: (bin_216_contig5_8913_9116_-) or (bin_216_contig5_8110_8904_-)

590. Zinc (Zn+2) ABC transporter
   Zn2+ [cytosol] + ATP [cytosol] + H2O [cytosol] -> Zn2+ [extracellular] + ADP [cytosol] + phosphate [cytosol] + H+ [cytosol]
   Genes: (bin_216_contig3_116482_116706_-) or (bin_216_contig3_119061_119378_+) or (bin_216_contig3_116727_118421_-) or (bin_216_contig3_119530_120546_+) or (bin_216_contig3_120784_121128_+)

591. RXN-16759
   an apo-[LYS2 L-2-aminoadipyl-carrier-protein] + coenzyme A -> adenosine 3',5'-bisphosphate + a holo-[LYS2 L-2-aminoadipyl-carrier-protein] + H+  (cytosol)
   Genes: bin_216_contig11_55857_56228_+

592. cadmium transport out via ABC system
   Cd2+ [cytosol] + ATP [cytosol] + H2O [cytosol] -> Cd2+ [extracellular] + ADP [cytosol] + phosphate [cytosol] + H+ [cytosol]
   Genes: (bin_216_contig3_116482_116706_-) or (bin_216_contig3_119061_119378_+) or (bin_216_contig3_116727_118421_-) or (bin_216_contig3_119530_120546_+) or (bin_216_contig3_120784_121128_+)

593. ATP:ATP adenylyltransferase (cyclizing)
   2 ATP -> 2 diphosphate + cyclic di-3',5'-adenylate  (cytosol)
   Genes: (bin_216_contig5_63459_63923_-) or (bin_216_contig5_63082_63504_-)

594. Protein disulfide isomerase
   a protein with incorrect disulfide bonds -> a protein with correct disulfide bonds  (cytosol)
   Genes: bin_216_contig2_93096_93776_-

595. sn-Glycerol ABC transport
   ATP [cytosol] + sn-glycerol 3-phosphate [extracellular] + H2O [cytosol] -> ADP [cytosol] + phosphate [cytosol] + sn-glycerol 3-phosphate [cytosol] + H+ [cytosol]
   Genes: bin_216_contig2_91741_92925_-

596. TRANS-RXN0-573
   ATP [cytosol] + a glycerophosphodiester [extracellular] + H2O [cytosol] -> ADP [cytosol] + a glycerophosphodiester [cytosol] + phosphate [cytosol] + H+ [cytosol]
   Genes: bin_216_contig2_91741_92925_-

597. ATP phosphohydrolase (protein-secreting)
   wound RNA + ATP + H2O -> an unwound RNA + ADP + phosphate + H+  (cytosol)
   Genes: (bin_216_contig8_53028_54368_-) or (bin_216_contig11_54009_55541_+)

598. UDP-N-acetylmuramoyl-L-alanyl-D-glutamyl-L-lysine:alanyl-D-alanine
   UDP-N-acetyl-α-D-muramoyl-L-alanyl-γ-D-glutamyl-L-lysine + D-alanyl-D-alanine + ATP -> H+ + UDP-N-acetyl-α-D-muramoyl-L-alanyl-γ-D-glutamyl-L-lysyl-D-alanyl-D-alanine + phosphate + ADP  (cytosol)
   Genes: bin_216_contig11_52604_53971_+

599. RXN-22608
   UDP-N-acetyl-α-D-muramoyl-L-alanyl-γ-D-glutamyl-meso-2,6-diaminopimelate + D-alanyl-D-lactate + ATP -> UDP-N-acetyl-α-D-muramoyl-L-alanyl-γ-D-glutamyl-meso-2,6-diaminopimeloyl-D-alanyl-D-lactate + ADP + phosphate + H+  (cytosol)
   Genes: bin_216_contig11_52604_53971_+

600. 7-methylguanine transfer ribonucleate methylase
   S-adenosyl-L-methionine + a guanine46 in tRNA -> an N7-methylguanine46 in tRNA + S-adenosyl-L-homocysteine  (cytosol)
   Genes: bin_216_contig12_20864_21523_+

601. RXN0-5244
   a ubiquinone + 2 H+ + 2 e- -> a ubiquinol  (cytosol)

602. UTP:ammonia ligase(ADP-forming)
   ATP + UTP + ammonia -> ADP + phosphate + CTP + H+  (cytosol)

603. -C-C-A pyrophosphorylase
   a tRNA precursor + 2 CTP + ATP -> a tRNA containing a 3' CCA end + 3 diphosphate  (cytosol)
   Genes: (bin_216_contig10_305513_305704_-) or (bin_216_contig10_305854_306678_-)

604. 2-C-methyl-D-erythritol 4-phosphate cytidylyltransferase
   H+ + 2-C-methyl-D-erythritol 4-phosphate + CTP <-> 4-(cytidine 5'-diphospho)-2-C-methyl-D-erythritol + diphosphate  (cytosol)
   Genes: bin_216_contig10_25454_26209_+

605. ATP: 4-(Cytidine 5'-diphospho)-2-C-methyl-D-erythritol
   4-(cytidine 5'-diphospho)-2-C-methyl-D-erythritol + ATP <-> H+ + 2-phospho-4-(cytidine 5'-diphospho)-2-C-methyl-D-erythritol + ADP  (cytosol)
   Genes: (bin_216_contig11_17667_18242_+) or (bin_216_contig11_17371_17658_+)

606. RXN-22914
   (R)-4'-phosphopantothenate + CTP + H+ -> (R)-4'-phosphopantothenoyl-cytidylate + diphosphate  (cytosol)

607. phosphatidate cytidylyltransferase
   CTP + a 2,3,4-saturated 1,2-diacyl-sn-glycerol 3-phosphate + H+ -> diphosphate + a CDP-2,3,4-saturated-diacylglycerol  (cytosol)
   Genes: bin_216_contig7_119996_120781_+

608. RXN-20524
   CTP + a 1-acyl-2-arachidonoyl-sn-glycerol 3-phosphate + H+ -> a CDP-1-acyl-2-arachidonoyl-glycerol + diphosphate  (cytosol)
   Genes: bin_216_contig7_119996_120781_+

609. Orthophosphate-ABC transport
   ATP [cytosol] + phosphate [extracellular] + H2O [cytosol] -> ADP [cytosol] + 2 phosphate [cytosol] + H+ [cytosol]
   Genes: (bin_216_contig5_55781_56047_-) or (bin_216_contig5_56301_56588_-) or (bin_216_contig5_56044_56289_-) or (bin_216_contig5_55015_55506_-)

610. RXN0-7192
   biotin + ATP + H+ -> biotinyl-5'-adenylate + diphosphate  (cytosol)

611. RXN-22002
   a [biotin carboxyl-carrier protein]-L-lysine + biotinyl-5'-adenylate -> a [biotin carboxyl-carrier protein]-N6-biotinyl-L-lysine + AMP + 2 H+  (cytosol)

612. RXN-22326
   arsenate [extracellular] + ATP [cytosol] + H2O [cytosol] -> arsenate [cytosol] + ADP [cytosol] + phosphate [cytosol] + H+ [cytosol]
   Genes: (bin_216_contig5_55781_56047_-) or (bin_216_contig5_56301_56588_-) or (bin_216_contig5_56044_56289_-) or (bin_216_contig5_55015_55506_-)

613. Adenosine 5'-monophosphate phosphohydrolase
   AMP + H2O -> adenosine + phosphate  (cytosol)
   Genes: (bin_216_contig5_5165_5872_-) or (bin_216_contig5_5904_6542_-)

614. Peptidylproline cis-trans-isomerase
   a [protein]-L-proline (ω = 180) <-> a [protein]-L-proline (ω = 0)  (cytosol)
   Genes: (bin_216_contig12_16034_16459_-) or (bin_216_contig12_16465_16944_-) or (bin_216_contig5_604_1206_-)

615. 23S rRNA (cytosine1962-C5)-methyltransferase
   S-adenosyl-L-methionine + a cytosine1962 in 23S rRNA -> a 5-methylcytosine1962 in 23S rRNA + S-adenosyl-L-homocysteine + H+  (cytosol)
   Genes: (bin_216_contig5_39659_40585_-) or (bin_216_contig5_39399_39572_-)

616. (S)-Lactate:oxygen 2-oxidoreductase(decarboxylating)
   (S)-lactate + dioxygen -> acetate + CO2 + H2O  (cytosol)
   Genes: (bin_216_contig8_48902_49939_+) or (bin_216_contig2_85628_86467_-) or (bin_216_contig2_86485_86730_-)

617. phosphatase
   4-nitrophenyl phosphate + H2O -> 4-nitrophenol + phosphate + H+  (cytosol)
   Genes: (bin_216_contig4_313106_314140_+) or (bin_216_contig10_62405_63184_+) or (bin_216_contig2_51015_51785_+) or (bin_216_contig5_4214_4375_-) or (bin_216_contig2_50671_50904_+) or (bin_216_contig5_3723_4199_-) or (bin_216_contig5_4366_4491_-)

618. RXN-17900
   phosphoribulosylformimino-AICAR-phosphate + ammonia -> D-erythro-1-(imidazol-4-yl)-glycerol 3-phosphate + 5-amino-1-(5-phospho-D-ribosyl)imidazole-4-carboxamide + H2O  (cytosol)

619. 16S rRNA (adenine1518-N6/adenine1519-N6)-dimethyltransferase
   4 S-adenosyl-L-methionine + adenine1518/adenine1519 in 16S rRNA -> N6-dimethyladenine1518/N6-dimethyladenine1519in 16S rRNA + 4 S-adenosyl-L-homocysteine + 4 H+  (cytosol)
   Genes: bin_216_contig11_16007_16696_+

620. endopeptidase
   a protein + H2O -> 2 a peptide + 2 H+  (cytosol)
   Genes: (bin_216_contig2_124512_125846_+) or (bin_216_contig8_142734_144251_-)

621. NADP+:ferredoxin oxidoreductase
   NADP+ + H+ + 2 a reduced ferredoxin [iron-sulfur] cluster <-> 2 an oxidized ferredoxin [iron-sulfur] cluster + NADPH  (extracellular)
   Genes: bin_216_contig5_1304_2326_+

622. RXN-15468
   an oxidized ferredoxin [iron-sulfur] cluster [extracellular] + e- [cytosol] -> a reduced ferredoxin [iron-sulfur] cluster [extracellular]

623. D-Allose ABC transport
   D-allose + ATP + H2O -> D-allose + ADP + phosphate + H+  (cytosol)
   Genes: bin_216_contig4_56323_57873_-

624. D-galactofuranose ABC transporter
   D-Galf + ATP + H2O -> D-Galf + ADP + phosphate + H+  (cytosol)
   Genes: bin_216_contig4_56323_57873_-

625. 2.7.11.13-RXN
   ATP + a [protein]-(L-serine/L-threonine) -> ADP + a [protein] (L-serine/L-threonine) phosphate + H+  (cytosol)
   Genes: (bin_216_contig10_6938_7795_+) or (bin_216_contig10_7950_8417_+) or (bin_216_contig10_8774_8938_+)

626. 3-hydroxy 3-methylglutaryl coenzymeA reductase phosphatase
   a [protein] (L-serine/L-threonine) phosphate + H2O -> a [protein]-(L-serine/L-threonine) + phosphate  (cytosol)
   Genes: (bin_216_contig10_6192_6941_+) or (bin_216_contig2_51015_51785_+) or (bin_216_contig4_313106_314140_+) or (bin_216_contig2_50671_50904_+) or (bin_216_contig10_272013_272282_-)

627. RXN-17354
   phosphoenolpyruvate + a [PTS enzyme I]-L-histidine -> pyruvate + a [PTS enzyme I]-Nπ-phospho-L-histidine  (cytosol)

628. RXN-17355
   a [PTS enzyme I]-Nπ-phospho-L-histidine + an [HPr]-L-histidine -> a [PTS enzyme I]-L-histidine + an [HPr protein]-Nπ-phospho-L-histidine  (cytosol)

629. D-mannitol PTS permease
   an [HPr protein]-Nπ-phospho-L-histidine [cytosol] + D-mannitol [extracellular] <-> D-mannitol 1-phosphate [cytosol] + an [HPr]-L-histidine [cytosol]
   Genes: (bin_216_contig4_38570_40369_-) or (bin_216_contig4_36035_36478_-)

630. phosphoenolpyruvate sugar phosphotransferase enzyme I
   phosphoenolpyruvate + an [HPr]-L-histidine -> pyruvate + an [HPr protein]-Nπ-phospho-L-histidine  (cytosol)
   Genes: bin_216_contig2_365136_366857_+

631. RXN-15160
   an [HPr protein]-Nπ-phospho-L-histidine [cytosol] + α-D-cellobiose [extracellular] -> α-D-cellobiose 6'-phosphate [cytosol] + an [HPr]-L-histidine [cytosol]
   Genes: (bin_216_contig2_311595_311918_+) or (bin_216_contig2_311270_311539_+)

632. TRANS-RXN-169
   an [HPr protein]-Nπ-phospho-L-histidine [cytosol] + D-sorbitol [extracellular] <-> D-sorbitol 6-phosphate [cytosol] + an [HPr]-L-histidine [cytosol]
   Genes: bin_216_contig8_132908_133264_-

633. RXN-21080
   phosphoenolpyruvate + an [HPr]-L-histidine -> an [HPr protein]-Nπ-phospho-L-histidine + pyruvate  (cytosol)

634. RXN-15086
   an [HPr protein]-Nπ-phospho-L-histidine [cytosol] + D-cellobiose [extracellular] -> D-cellobiose 6'-phosphate [cytosol] + an [HPr]-L-histidine [cytosol]
   Genes: (bin_216_contig2_311595_311918_+) or (bin_216_contig2_311270_311539_+)

635. RXN-15161
   an [HPr protein]-Nπ-phospho-L-histidine [cytosol] + β-D-cellobiose [extracellular] -> β-D-cellobiose 6'-phosphate [cytosol] + an [HPr]-L-histidine [cytosol]
   Genes: (bin_216_contig2_311595_311918_+) or (bin_216_contig2_311270_311539_+)

636. RXN-15181
   an [HPr protein]-Nπ-phospho-L-histidine [cytosol] + α-chitobiose [extracellular] -> α-chitobiose 6'-phosphate [cytosol] + an [HPr]-L-histidine [cytosol]
   Genes: (bin_216_contig2_311595_311918_+) or (bin_216_contig2_311270_311539_+)

637. RXN-15096
   an [HPr protein]-Nπ-phospho-L-histidine [cytosol] + chitobiose [extracellular] -> chitobiose 6'-phosphate [cytosol] + an [HPr]-L-histidine [cytosol]
   Genes: (bin_216_contig2_311595_311918_+) or (bin_216_contig2_311270_311539_+)

638. transport of chitobiose
   an [HPr protein]-Nπ-phospho-L-histidine [cytosol] + N,N'-diacetylchitobiose [extracellular] -> N,N'-diacetylchitobiose 6'-phosphate [cytosol] + an [HPr]-L-histidine [cytosol]
   Genes: (bin_216_contig2_311595_311918_+) or (bin_216_contig2_311270_311539_+)

639. RXN0-7169
   an [HPr protein]-Nπ-phospho-L-histidine + dihydroxyacetone -> an [HPr]-L-histidine + glycerone phosphate  (cytosol)

640. TRANS-RXN0-234
   a menaquinone [cytosol] + 2 H+ [extracellular] + 2 e- [cytosol] -> a menaquinol [cytosol]

641. cytochrome aa3-600 oxidase
   2 a menaquinol [cytosol] + 4 H+ [cytosol] + dioxygen [cytosol] -> 2 a menaquinone [cytosol] + 4 H+ [extracellular] + 2 H2O [cytosol]
   Genes: (bin_216_contig4_31771_32295_-) or (bin_216_contig4_30009_31025_-) or (bin_216_contig4_31025_31723_-)

642. dihydroorotate dehydrogenase
   (S)-dihydroorotate + a menaquinone -> orotate + a menaquinol  (cytosol)
   Genes: bin_216_contig8_4223_5170_-

643. RXN0-6490
   orotate + 2 H+ + 2 e- -> (S)-dihydroorotate  (cytosol)

644. dihydroorotate dehydrogenase
   a ubiquinone + (S)-dihydroorotate -> a ubiquinol + orotate  (cytosol)
   Genes: bin_216_contig8_4223_5170_-

645. TRANS-RXN0-234
   a menaquinone + 2 H+ + 2 e- -> a menaquinol  (cytosol)

646. RXN0-722
   UDP + a reduced NrdH glutaredoxin-like protein -> dUDP + an oxidized NrdH glutaredoxin-like protein + H2O  (cytosol)
   Genes: (bin_216_contig8_231065_231592_+) or (bin_216_contig8_231983_232552_+) or (bin_216_contig8_231610_231921_+) or (bin_216_contig8_233253_234212_+) or (bin_216_contig8_232762_233232_+)

647. RIBONUCLEOSIDE-DIP-REDUCTII-RXN
   dCDP + an oxidized NrdH glutaredoxin-like protein + H2O <-> CDP + a reduced NrdH glutaredoxin-like protein  (cytosol)
   Genes: (bin_216_contig8_231065_231592_+) or (bin_216_contig8_231983_232552_+) or (bin_216_contig8_231610_231921_+) or (bin_216_contig8_233253_234212_+) or (bin_216_contig8_232762_233232_+)

648. RXN-16997
   a phosphorylated phosphoglucomutase + α-D-glucopyranose 1-phosphate <-> α-D-glucose 1,6-bisphosphate + a phosphoglucomutase  (cytosol)

649. RXN-16998
   α-D-glucose 1,6-bisphosphate + a phosphoglucomutase <-> D-glucopyranose 6-phosphate + a phosphorylated phosphoglucomutase  (cytosol)

650. RXN-21539
   a 5-methyltetrahydrofolate + cob(I)alamin-[methionine synthase] + H+ -> a tetrahydrofolate + methylcob(III)alamin-[methionine synthase]  (cytosol)

651. RXN-21538
   methylcob(III)alamin-[methionine synthase] + L-homocysteine -> cob(I)alamin-[methionine synthase] + L-methionine + H+  (cytosol)

652. RXN-13759
   [a pyruvate, water dikinase]-phosphate + phosphate + H+ <-> a pyruvate,water dikinase + diphosphate  (cytosol)
   Genes: bin_216_contig7_161754_162539_-

653. RXN-13758
   a pyruvate,water dikinase + ADP <-> [a pyruvate, water dikinase]-phosphate + AMP + H+  (cytosol)
   Genes: bin_216_contig7_161754_162539_-

654. NUCLEOSIDE-DEOXYRIBOSYLTRANSFERASE-RXN
   a 2'-deoxyribonucleoside + a nucleobase <-> a 2'-deoxyribonucleoside + a nucleobase  (cytosol)
   Genes: bin_216_contig1_44727_45251_-

655. deoxynucleoside kinase
   a 2'-deoxyribonucleoside + ATP -> a 2'-deoxyribonucleoside 5'-monophosphate + ADP + H+  (cytosol)
   Genes: bin_216_contig10_123342_123914_+

656. DNA-DIRECTED-RNA-POLYMERASE-RXN
   a nucleoside triphosphate + a ribonucleic acid -> diphosphate + a ribonucleic acid  (cytosol)
   Genes: (bin_216_contig3_35529_36473_+) or (bin_216_contig3_10146_13736_+) or (bin_216_contig3_13794_17447_+) or (bin_216_contig1_2846_3127_-) or (bin_216_contig10_3_152_+)

657. RXN-16424
   a phosphorylated phosphoglucosamine mutase + D-glucosamine 6-phosphate <-> glucosamine 1,6-diphosphate + a phosphoglucosamine mutase  (cytosol)

658. RXN0-7139
   glucosamine 1,6-diphosphate + a phosphoglucosamine mutase <-> α-D-glucosamine 1-phosphate + a phosphorylated phosphoglucosamine mutase  (cytosol)